Beta-Glucoside Metabolism in Escherichia coli K-12
Subsystem of Escherichia_coli_K12_SEED_model (ErlonMendes/Engenharia-Quimica-MATLAB), a genome-scale metabolic model of Escherichia coli K-12. It holds 3 reactions and 4 genes.

- H2O + Arbutin-6P <-> Quinol + beta-D-Glucose 6-phosphate in the cytosol. Arbutin 6-phosphate glucohydrolase (EC 3.2.1.86), encoded by (peg.2671) or (peg.2853) or (peg.3658).
- H2O + Salicin-6P <-> beta-D-Glucose 6-phosphate + Saligenin in the cytosol. Salicin 6-phosphate glucohydrolase (EC 3.2.1.86), encoded by (peg.2671) or (peg.2853) or (peg.3658).
- H2O + CELB <-> 2 beta-D-Glucose in the cytosol. beta-D-Glucoside glucohydrolase (EC 3.2.1.21), encoded by peg.2106.